alkane biosynthesis II in an organism or community that the file does not name
Subsystem of YL27 (AGStecher/OMM12-Resource), a genome-scale metabolic model of an organism or community that the file does not name. It holds 33 reactions and 1 gene.

1. Butanoate:CoA ligase (AMP-forming), EC 6.2.1.2, 6.2.1.3
   ATP + CoA + Butyrate => H+ + AMP + PPi + Butyryl-CoA  (cytosol)
   Genes: QQR07952_1

2. Palmitate:CoA ligase (AMP-forming), EC 6.2.1.2, 6.2.1.3
   ATP + CoA + Palmitate => H+ + AMP + PPi + Palmitoyl-CoA  (cytosol)
   Genes: QQR07952_1

3. FACOAL140(ISO), EC 6.2.1.2, 6.2.1.3
   ATP + CoA + fa1 => AMP + PPi + fa1coa  (cytosol)
   Genes: QQR07952_1

4. FACOAL150(anteiso), EC 6.2.1.2, 6.2.1.3
   ATP + CoA + fa4 => AMP + PPi + fa4coa  (cytosol)
   Genes: QQR07952_1

5. FACOAL150(ISO), EC 6.2.1.2, 6.2.1.3
   ATP + CoA + fa3 => AMP + PPi + fa3coa  (cytosol)
   Genes: QQR07952_1

6. FACOAL160(ISO), EC 6.2.1.2, 6.2.1.3
   ATP + CoA + fa6 => AMP + PPi + fa6coa  (cytosol)
   Genes: QQR07952_1

7. FACOAL170(anteiso), EC 6.2.1.2, 6.2.1.3
   ATP + CoA + fa12 => AMP + PPi + fa12coa  (cytosol)
   Genes: QQR07952_1

8. FACOAL170(ISO), EC 6.2.1.2, 6.2.1.3
   ATP + CoA + fa11 => AMP + PPi + fa11coa  (cytosol)
   Genes: QQR07952_1

9. acyl-coenzyme A ligase, EC 6.2.1.2, 6.2.1.3
   ATP + CoA + Myristic acid => H+ + AMP + PPi + Myristoyl-CoA  (cytosol)
   Genes: QQR07952_1

10. fatty-acid-CoA ligase (decanoate transport via vectoral Co-A coupling), EC 6.2.1.2, 6.2.1.3
   ATP [cytosol] + CoA [cytosol] + H+ [extracellular space] + Decanoate [extracellular space] => 2 H+ [cytosol] + AMP [cytosol] + PPi [cytosol] + Decanoyl-CoA [cytosol]
   Genes: QQR07952_1

11. fatty-acid-CoA ligase (dodecanoate transport via vectoral Co-A coupling), EC 6.2.1.2, 6.2.1.3
   ATP [cytosol] + CoA [cytosol] + H+ [extracellular space] + ddca [extracellular space] => 2 H+ [cytosol] + AMP [cytosol] + PPi [cytosol] + Lauroyl-CoA [cytosol]
   Genes: QQR07952_1

12. fatty-acid-CoA ligase (tetradecanoate transport via vectoral Co-A coupling), EC 6.2.1.2, 6.2.1.3
   ATP [cytosol] + CoA [cytosol] + H+ [extracellular space] + Myristic acid [extracellular space] => 2 H+ [cytosol] + AMP [cytosol] + PPi [cytosol] + Myristoyl-CoA [cytosol]
   Genes: QQR07952_1

13. fatty-acid-CoA ligase (tetradecenoate transport via vectoral Co-A coupling), EC 6.2.1.2, 6.2.1.3
   ATP [cytosol] + CoA [cytosol] + H+ [extracellular space] + tetradecenoate [extracellular space] => H+ [cytosol] + AMP [cytosol] + PPi [cytosol] + Tetradecenoyl-CoA [cytosol]
   Genes: QQR07952_1

14. fatty-acid-CoA ligase (hexadecanoate transport via vectoral Co-A coupling), EC 6.2.1.2, 6.2.1.3
   ATP [cytosol] + CoA [cytosol] + H+ [extracellular space] + Palmitate [extracellular space] => 2 H+ [cytosol] + AMP [cytosol] + PPi [cytosol] + Palmitoyl-CoA [cytosol]
   Genes: QQR07952_1

15. fatty-acid-CoA ligase (hexadecenoate transport via vectoral Co-A coupling), EC 6.2.1.2, 6.2.1.3
   ATP [cytosol] + CoA [cytosol] + H+ [extracellular space] + hexadecenoate [extracellular space] => H+ [cytosol] + AMP [cytosol] + PPi [cytosol] + Hexadecenoyl-CoA [cytosol]
   Genes: QQR07952_1

16. fatty-acid-CoA ligase (octadecanoate transport via vectoral Co-A coupling), EC 6.2.1.2, 6.2.1.3
   ATP [cytosol] + CoA [cytosol] + H+ [extracellular space] + ocdca [extracellular space] => 2 H+ [cytosol] + AMP [cytosol] + PPi [cytosol] + strcoa [cytosol]
   Genes: QQR07952_1

17. fatty-acid-CoA ligase (octadecenoate transport via vectoral Co-A coupling), EC 6.2.1.2, 6.2.1.3
   ATP [cytosol] + CoA [cytosol] + H+ [extracellular space] + octadecenoate [extracellular space] => H+ [cytosol] + AMP [cytosol] + PPi [cytosol] + Octadecenoyl-CoA [cytosol]
   Genes: QQR07952_1

18. fatty-acid-CoA ligase (hexanoate transport via vectoral Co-A coupling), EC 6.2.1.2, 6.2.1.3
   ATP [cytosol] + CoA [cytosol] + H+ [extracellular space] + Hexanoate [extracellular space] => 2 H+ [cytosol] + AMP [cytosol] + PPi [cytosol] + Hexanoyl-CoA [cytosol]
   Genes: QQR07952_1

19. fatty-acid-CoA ligase (octanoate transport via vectoral Co-A coupling), EC 6.2.1.2, 6.2.1.3
   ATP [cytosol] + CoA [cytosol] + H+ [extracellular space] + octanoate [extracellular space] => 2 H+ [cytosol] + AMP [cytosol] + PPi [cytosol] + Octanoyl-CoA [cytosol]
   Genes: QQR07952_1

20. octanoyl-CoA ligase, EC 6.2.1.2, 6.2.1.3
   ATP + CoA + octanoate => H+ + AMP + PPi + Octanoyl-CoA  (cytosol)
   Genes: QQR07952_1

21. fatty-acid--CoA ligase (octadecynoate), EC 6.2.1.2, 6.2.1.3
   ATP + CoA + octadecynoate => AMP + PPi + Octadecynoyl-CoA  (cytosol)
   Genes: QQR07952_1

22. acyl-coenzyme A ligase, EC 6.2.1.2, 6.2.1.3
   ATP + CoA + ocdca => H+ + AMP + PPi + strcoa  (cytosol)
   Genes: QQR07952_1

23. acyl-coenzyme A ligase, EC 6.2.1.2, 6.2.1.3
   ATP + CoA + ddca => H+ + AMP + PPi + Lauroyl-CoA  (cytosol)
   Genes: QQR07952_1

24. fatty-acid--CoA ligase (decanoate), peroxisomal, EC 6.2.1.2, 6.2.1.3
   ATP + CoA + Decanoate => H+ + AMP + PPi + Decanoyl-CoA  (cytosol)
   Genes: QQR07952_1

25. fatty-acid--CoA ligase (Iso-C16:1), EC 6.2.1.2, 6.2.1.3
   ATP + CoA + Fatty acid (Iso-C16:1) <=> H+ + AMP + PPi + Iso-C16:1 CoA  (cytosol)
   Genes: QQR07952_1

26. fatty-acid--CoA ligase (anteiso-C17:1), EC 6.2.1.2, 6.2.1.3
   ATP + CoA + Fatty acid (Anteiso-C17:1) <=> H+ + AMP + PPi + Anteiso-C17:1 CoA  (cytosol)
   Genes: QQR07952_1

27. fatty-acid--CoA ligase (Iso-C17:1), EC 6.2.1.2, 6.2.1.3
   ATP + CoA + Fatty acid (Iso-C17:1) <=> H+ + AMP + PPi + Iso-C17:1 CoA  (cytosol)
   Genes: QQR07952_1

28. fatty-acid--CoA ligase (Iso-C14:0), EC 6.2.1.2, 6.2.1.3
   ATP + CoA + fa1 => AMP + PPi + Iso-C14:0 CoA  (cytosol)
   Genes: QQR07952_1

29. fatty-acid--CoA ligase (anteiso-C15:0), EC 6.2.1.2, 6.2.1.3
   ATP + CoA + fa4 => AMP + PPi + Anteiso-C15:0 CoA  (cytosol)
   Genes: QQR07952_1

30. fatty-acid--CoA ligase (Iso-C15:0), EC 6.2.1.2, 6.2.1.3
   ATP + CoA + fa3 => AMP + PPi + Iso-C15:0 CoA  (cytosol)
   Genes: QQR07952_1

31. fatty-acid--CoA ligase (Iso-C16:0), EC 6.2.1.2, 6.2.1.3
   ATP + CoA + fa6 => AMP + PPi + Iso-C16:0 CoA  (cytosol)
   Genes: QQR07952_1

32. fatty-acid--CoA ligase (Iso-C17:0), EC 6.2.1.2, 6.2.1.3
   ATP + CoA + fa11 => AMP + PPi + Iso-C17:0 CoA  (cytosol)
   Genes: QQR07952_1

33. acyl coa transferase (c18:1(c9)), EC 6.2.1.2, 6.2.1.3
   ATP + CoA + Oleate => H+ + AMP + PPi + cis-octadec-9-enoyl-coa  (cytosol)
   Genes: QQR07952_1